NT5020 (franciscozorrilla/melanie_screen_GEMs): Methylglyoxal Metabolism
Organism: an organism or community that the file does not name
4 reactions and 3 genes.
The model file names no subsystems; reactions are grouped by the subsystem or pathway that their identifiers have in BiGG, VMH, KEGG or MetaCyc, so a group may be only a fragment of its pathway.

- H2O + (R)-S-Lactoylglutathione -> Reduced glutathione + H+ + D-Lactate in the cytosol. Hydroxyacylglutathione hydrolase (EC 3.1.2.6), encoded by NC_014371_1_444.
- H+ + D-Lactaldehyde + NADH <-> (R)-Propane-1,2-diol + NAD+ in the cytosol. Lacaldehyde reductase (R-propane-1,2-diol forming) (EC 1.1.1.77), no gene assigned.
- Dihydroxyacetone phosphate -> Methylglyoxal + Phosphate in the cytosol. Methylglyoxal synthase (EC 4.2.3.3), encoded by NC_014370_1_608 (can also be spontaneous).
- H+ + Methylglyoxal + NADPH -> Acetol + NADP+ in the cytosol. Aldose reductase (methylglyoxal) (EC 1.1.1.-), encoded by NC_014370_1_897.

Genes: NC_014370_1_897, NC_014371_1_444, NC_014370_1_608